One subsystem of 1341656.4 (emmamglass/PATHGENN), a genome-scale metabolic model of Francisella tularensis subsp. tularensis str. SCHU S4 substr. NR-28534: 14 reactions and 16 genes.
The model file names no subsystems; reactions are grouped by the subsystem or pathway that their identifiers have in BiGG, VMH, KEGG or MetaCyc, so a group may be only a fragment of its pathway.
Identifiers like scou:SCORR_v1c07590 are KEGG genes, often of other species, which seem to stand in for this genome's matching genes.

- Ribose 1-phosphate <-> alpha-D-Ribose 5-phosphate in the cytosol. Phosphoglucomutase (EC 5.4.2.2, 5.4.2.7), encoded by scou:SCORR_v1c07590 or ftq:RO31_0466 or ftu:FTT_0113 or ftu:FTT_0414.
- D-Xylulose5-phosphate + alpha-D-Ribose 5-phosphate <-> Glyceraldehyde3-phosphate + Sedoheptulose7-phosphate in the cytosol. Transketolase (EC 2.2.1.1), encoded by ftu:FTT_1369c.
- deoxyribose-5-phosphate <-> Acetaldehyde + Glyceraldehyde3-phosphate in the cytosol. 2-Deoxy-D-Ribose-5-Phosphate Acetaldehyde-Lyase (D-Glyceraldehyde-3-Phosphate-Forming) (EC 4.1.2.4), encoded by ftw:FTW_0199.
- Sedoheptulose7-phosphate + Glyceraldehyde3-phosphate <-> D-fructose-6-phosphate + D-Erythrose4-phosphate in the cytosol. Transaldolase (EC 2.2.1.2), encoded by ftu:FTT_1093c.
- D-Xylulose5-phosphate + D-Erythrose4-phosphate <-> Glyceraldehyde3-phosphate + 6-O-phosphonato-beta-D-fructofuranose in the cytosol. D-Fructose 6-phosphate:D-glyceraldehyde-3-phosphate glycolaldehyde transferase (EC 2.2.1.1), encoded by ftu:FTT_1369c.
- D-Ribose + ATP <-> ribose-5-phosphate + ADP + H+ in the cytosol. Ribokinase (EC 2.7.1.15), encoded by sera:Ser39006_000710 or hmc:HYPMC_2629.
- ATP + ribose-5-phosphate <-> AMP + H+ + PRPP in the cytosol. 5-phosphoribose pyrophosphorylase (EC 2.7.6.1), encoded by ftu:FTT_0674.
- ribose-5-phosphate <-> D-Ribulose5-phosphate in the cytosol. 5-phosphoribose isomerase (EC 5.3.1.6), encoded by ftu:FTT_1208.
- 6-Phospho-D-gluconate + NADP <-> D-Ribulose5-phosphate + NADPH + CO2 in the cytosol. Phosphogluconate Dehydrogenase (Decarboxylating) (EC 1.1.1.351, 1.1.1.44), encoded by snu:SPNA45_01674.
- D-Ribulose5-phosphate <-> D-Xylulose5-phosphate in the cytosol. Erythrose-4-Phosphate Epimerase (EC 5.1.3.1), encoded by ftu:FTT_0789.
- Glycerate + ATP <-> 2-Phospho-D-glycerate + ADP + H+ in the cytosol. ATP:(R)-glycerate 2-phosphotransferase (EC 2.7.1.-, 2.7.1.165, 2.7.1.31), encoded by ftn:FTN_0674 or ftz:CH68_1584.
- Gluconolactone + H2O <-> GLCN + H+ in the cytosol. D-Glucono-1,5-lactone lactonohydrolase (EC 3.1.1.17), encoded by gmr:GmarT_39380.
- deoxyribose-1-phosphate <-> deoxyribose-5-phosphate in the cytosol. 2-Deoxy-D-ribose 1-phosphate 1,5-phosphomutase (EC 5.4.2.7), encoded by ftu:FTT_0113.
- deoxyribose-5-phosphate + ADP + H+ <-> Thyminose + ATP in the cytosol. Deoxyribokinase (EC 2.7.1.15), encoded by sera:Ser39006_000710 or hmc:HYPMC_2629.

Genes: scou:SCORR_v1c07590, ftq:RO31_0466, ftu:FTT_0113, ftu:FTT_0414, sera:Ser39006_000710, hmc:HYPMC_2629, ftw:FTW_0199, ftn:FTN_0674, ftz:CH68_1584, ftu:FTT_1093c, snu:SPNA45_01674, ftu:FTT_0789, gmr:GmarT_39380, ftu:FTT_1369c, ftu:FTT_0674, ftu:FTT_1208

Subsystem: Pentose phosphate pathway